# Metabolic pathways - Paludibaculum fermentans (part 8 of 8)
KEGG pathway pfer01100
Organism: Paludibaculum fermentans (Prokaryotes > Bacteria > Acidobacteriota > Paludibaculum)
Genes are placed on KEGG's reference pathway by orthology. The organism may not use every step.

[Further reactions]
  R-S-Glutathione <=> R-S-Cysteinylglycine. R-S-Glutathione + H2O <=> R-S-Cysteinylglycine + L-Glutamate (R03916, EC 2.3.2.2). Catalysed by gamma-glutamyltranspeptidase / glutathione hydrolase: ggt, IRI77_07860, IRI77_30320.
  R-S-Cysteinylglycine <=> S-Substituted L-cysteine. R-S-Cysteinylglycine + H2O <=> S-Substituted L-cysteine + Glycine (R04951, EC 3.4.11.1, 3.4.11.2, 3.4.13.-). Catalysed by leucyl aminopeptidase: IRI77_37100; aminopeptidase N: IRI77_05315, IRI77_22650; dipeptidase D: IRI77_00595.
  Glutathione disulfide <=> Glutathione. Hydrogen peroxide + 2 Glutathione <=> Glutathione disulfide + 2 H2O (R00274, EC 1.11.1.9). Catalysed by glutathione peroxidase: IRI77_24305.
  L-Fuculose 1-phosphate <=> Glycerone phosphate. L-Fuculose 1-phosphate <=> Glycerone phosphate + (S)-Lactaldehyde (R02262, EC 4.1.2.17). Catalysed by L-fuculose-phosphate aldolase: IRI77_04305, IRI77_05325, IRI77_17050.
  L-Fucono-1,5-lactone <=> L-Fuconate. L-Fucono-1,5-lactone + H2O <=> L-Fuconate (R10689, EC 3.1.1.120). Catalysed by L-fucono-1,5-lactonase: IRI77_05220, IRI77_18045.
  Nitroalkane <=> Nitrite. Ethylnitronate + Oxygen + Reduced FMN <=> Acetaldehyde + Nitrite + FMN + H2O (R00025, EC 1.13.12.16). Catalysed by nitronate monooxygenase: IRI77_11645.
  (R)-Malate <=> Pyruvate. (R)-Malate + NAD+ <=> Pyruvate + CO2 + NADH + H+ (R00215, EC 1.1.1.83). Catalysed by tartrate dehydrogenase/decarboxylase / D-malate dehydrogenase: IRI77_36885.
  4-Carboxy-4-hydroxy-2-oxoadipate <=> Oxaloacetate. 4-Carboxy-4-hydroxy-2-oxoadipate <=> Oxaloacetate + Pyruvate (R00350, EC 4.1.3.17). Catalysed by 4-hydroxy-4-methyl-2-oxoglutarate aldolase: IRI77_06415, IRI77_11990, IRI77_15770.
  4-Hydroxy-2-oxoglutarate <=> Glyoxylate. 4-Hydroxy-2-oxoglutarate <=> Pyruvate + Glyoxylate (R00470, EC 4.1.3.16, 4.1.3.42). Catalysed by 2-dehydro-3-deoxyphosphogluconate aldolase / (4S)-4-hydroxy-2-oxoglutarate aldolase: eda, IRI77_16710; 4-hydroxy-2-oxoglutarate aldolase: IRI77_34435.
  L-Asparagine <=> L-Aspartate. L-Asparagine + H2O <=> L-Aspartate + Ammonia (R00485, EC 3.5.1.1). Catalysed by L-asparaginase: IRI77_24920, IRI77_28460.
  L-Asparagine <=> L-Aspartate. ATP + L-Aspartate + L-Glutamine + H2O <=> AMP + Diphosphate + L-Asparagine + L-Glutamate (R00578, EC 6.3.5.4). Catalysed by asparagine synthase (glutamine-hydrolysing): asnB (IRI77_37160).
  ITP <=> IMP. ITP + H2O <=> IMP + Diphosphate (R00720, EC 3.6.1.66). Catalysed by XTP/dITP diphosphohydrolase: rdgB; nucleoside triphosphate diphosphatase: mazG.
  ITP <=> IDP. ATP + IDP <=> ADP + ITP (R00722, EC 2.7.4.6). Catalysed by nucleoside-diphosphate kinase: ndk.
  Ethanol <=> Acetaldehyde. Ethanol + NADP+ <=> Acetaldehyde + NADPH + H+ (R00746, EC 1.1.1.2). Catalysed by alcohol dehydrogenase (NADP+): IRI77_22255; alcohol dehydrogenase (NADP+): IRI77_30580.
  D-Sorbitol <=> D-Fructose. D-Sorbitol + NAD+ <=> D-Fructose + NADH + H+ (R00875, EC 1.1.1.14). Catalysed by L-iditol 2-dehydrogenase: IRI77_10065, IRI77_14400, IRI77_14405, IRI77_17905.
  Dolichyl phosphate D-mannose <=> GDP-mannose + Dolichyl phosphate. GDP-mannose + Dolichyl phosphate <=> GDP + Dolichyl phosphate D-mannose (R01009, EC 2.4.1.83). Catalysed by dolichol-phosphate mannosyltransferase: IRI77_00220, IRI77_07305, IRI77_14605, IRI77_36810.
  D-Ribose <=> D-Ribose 5-phosphate. ATP + D-Ribose <=> ADP + D-Ribose 5-phosphate (R01051, EC 2.7.1.15). Catalysed by ribokinase: rbsK (IRI77_36945).
  ADP-ribose <=> D-Ribose 5-phosphate. ADP-ribose + H2O <=> AMP + D-Ribose 5-phosphate (R01054, EC 3.6.1.13, 3.6.1.53, 3.6.1.-). Catalysed by ADP-ribose diphosphatase: IRI77_14345; manganese-dependent ADP-ribose/CDP-alcohol diphosphatase: IRI77_33965.
  O-Acetyl-L-homoserine <=> L-Homocysteine. O-Acetyl-L-homoserine + Hydrogen sulfide <=> L-Homocysteine + Acetate (R01287, EC 2.5.1.49). Catalysed by O-acetylhomoserine (thiol)-lyase: IRI77_01970.
  2-Oxosuccinamate <=> Oxaloacetate. 2-Oxosuccinamate + H2O <=> Oxaloacetate + Ammonia (R00348, EC 3.5.1.3). Catalysed by omega-amidase: IRI77_23060.
  Acyl-[acyl-carrier protein] <=> trans-2,3-Dehydroacyl-[acyl-carrier protein]. Acyl-[acyl-carrier protein] + NADP+ <=> trans-2,3-Dehydroacyl-[acyl-carrier protein] + NADPH + H+ (R01404, EC 1.3.1.10). Catalysed by enoyl-[acyl-carrier protein] reductase I: IRI77_19110.
  1,4-beta-D-Xylan <=> D-Xylose. D-Xylose + 1,4-beta-D-Xylan <=> 1,4-beta-D-Xylan + H2O (R01433, EC 3.2.1.37). Catalysed by xylan 1,4-beta-xylosidase: IRI77_02185, IRI77_07865, IRI77_27250, IRI77_32380.
  D-Xylonate <=> 2-Dehydro-3-deoxy-D-xylonate. D-Xylonate <=> 2-Dehydro-3-deoxy-D-xylonate + H2O (R02429, EC 4.2.1.82). Catalysed by xylonate dehydratase: IRI77_13190.
  2-Dehydro-3-deoxy-D-xylonate <=> 2,5-Dioxopentanoate. 2-Dehydro-3-deoxy-D-xylonate <=> 2,5-Dioxopentanoate + H2O (R09186, EC 4.2.1.141). Catalysed by 2-dehydro-3-deoxy-D-arabinonate dehydratase: IRI77_26560.
  D-Xylose <=> Xylitol. Xylitol + Oxygen <=> D-Xylose + Hydrogen peroxide (R07152, EC 1.1.3.41). Catalysed by alditol oxidase: IRI77_14560.
  Cob(I)alamin <=> Cobamide coenzyme. ATP + Cob(I)alamin <=> Triphosphate + Cobamide coenzyme (R01492, EC 2.5.1.17). Catalysed by cob(I)alamin adenosyltransferase: IRI77_23655.
  Pyridoxal <=> Pyridoxine. Pyridoxine + NADP+ <=> Pyridoxal + NADPH + H+ (R01708, EC 1.1.1.65). Catalysed by pyridoxine 4-dehydrogenase: IRI77_16175, IRI77_28580.
  Pyridoxal <=> Pyridoxamine. Pyridoxamine + H2O + Oxygen <=> Pyridoxal + Ammonia + Hydrogen peroxide (R01710, EC 1.4.3.5). Catalysed by pyridoxamine 5'-phosphate oxidase: pdxH.
  Pyridoxal <=> Pyridoxine. Pyridoxine + Oxygen <=> Pyridoxal + Hydrogen peroxide (R01711, EC 1.4.3.5). Catalysed by pyridoxamine 5'-phosphate oxidase: pdxH.
  (R)-S-Lactoylglutathione <=> (R)-Lactate. (R)-S-Lactoylglutathione + H2O <=> Glutathione + (R)-Lactate (R01736, EC 3.1.2.6). Catalysed by hydroxyacylglutathione hydrolase: IRI77_16855, IRI77_35035.
  2-Keto-D-gluconic acid <=> D-Gluconic acid. D-Gluconic acid + FAD <=> 2-Keto-D-gluconic acid + FADH2 (R01741, EC 1.1.99.3). Catalysed by gluconate 2-dehydrogenase gamma chain: IRI77_10460, IRI77_29990.
  O-Acetyl-L-homoserine <=> L-Homoserine. Acetyl-CoA + L-Homoserine <=> CoA + O-Acetyl-L-homoserine (R01776, EC 2.3.1.31). Catalysed by homoserine O-acetyltransferase/O-succinyltransferase: IRI77_10220.
  Quinate <=> 3-Dehydroquinate. Quinate + NAD+ <=> 3-Dehydroquinate + NADH + H+ (R01872, EC 1.1.1.24). Catalysed by quinate/shikimate dehydrogenase (NAD+): IRI77_21630.
  Quinate <=> 3-Dehydroquinate. Quinate + PQQ <=> PQQH2 + 3-Dehydroquinate (R01873, EC 1.1.5.8). Catalysed by quinate dehydrogenase (quinone): IRI77_32580, IRI77_32910.
  D-Glucosamine <=> D-Glucosaminide. D-Glucosamine + D-Glucosaminide <=> D-Glucosaminide + H2O (R01966, EC 3.2.1.165). Catalysed by exo-1,4-beta-D-glucosaminidase: IRI77_05355.
  O-Acetyl-L-homoserine <=> L-Homocysteine. O-Acetyl-L-homoserine + Thiosulfate + Thioredoxin + H+ <=> L-Homocysteine + Sulfite + Thioredoxin disulfide + Acetate (R02026). Catalysed by cystathionine gamma-synthase: IRI77_31805; O-acetylhomoserine (thiol)-lyase: IRI77_01970.
  Mannitol <=> D-Mannitol 1-phosphate. D-Mannitol 1-phosphate + H2O <=> Mannitol + Orthophosphate (R02167, EC 3.1.3.22). Catalysed by mannitol-1-/sugar-/sorbitol-6-phosphatase: IRI77_04615.
  Nicotinamide-beta-riboside <=> Nicotinamide. Nicotinamide-beta-riboside + Orthophosphate <=> Nicotinamide + alpha-D-Ribose 1-phosphate (R02294, EC 2.4.2.1). Catalysed by purine-nucleoside phosphorylase: IRI77_05925.
  Nicotinamide D-ribonucleotide <=> NAD+. NAD+ + H2O <=> AMP + Nicotinamide D-ribonucleotide (R00103, EC 3.6.1.9). Catalysed by nucleoside triphosphate diphosphatase: mazG.
  Nicotinamide D-ribonucleotide <=> NAD+. ATP + Nicotinamide D-ribonucleotide <=> Diphosphate + NAD+ (R00137, EC 2.7.7.18). Catalysed by nicotinate-nucleotide adenylyltransferase: nadD, IRI77_14620.
  L-Rhamnose <=> L-Rhamnulose (R02437, EC 5.3.1.14). Catalysed by L-rhamnose isomerase / sugar isomerase: IRI77_18980.
  L-Rhamnulose <=> L-Rhamnulose 1-phosphate. ATP + L-Rhamnulose <=> ADP + L-Rhamnulose 1-phosphate (R03014, EC 2.7.1.5). Catalysed by rhamnulokinase: IRI77_17910.
  L-Rhamnonate <=> 2-Dehydro-3-deoxy-L-rhamnonate. L-Rhamnonate <=> 2-Dehydro-3-deoxy-L-rhamnonate + H2O (R03774, EC 4.2.1.90). Catalysed by L-rhamnonate dehydratase: IRI77_04195, IRI77_37495.
  Deoxycytidine <=> Deoxyuridine. Deoxycytidine + H2O <=> Deoxyuridine + Ammonia (R02485, EC 3.5.4.5). Catalysed by cytidine deaminase: IRI77_05930.
  Deoxyuridine <=> dUMP. ATP + Deoxyuridine <=> ADP + dUMP (R02099, EC 2.7.1.21). Catalysed by thymidine kinase: IRI77_03970.
  Deoxyuridine <=> Uracil. Deoxyuridine + Orthophosphate <=> Uracil + 2-Deoxy-D-ribose 1-phosphate (R02484, EC 2.4.2.2, 2.4.2.1). Catalysed by pyrimidine-nucleoside phosphorylase: IRI77_05915; purine-nucleoside phosphorylase: IRI77_05925.
  beta-D-Fructose 6-phosphate <=> alpha-D-Glucose 6-phosphate. alpha-D-Glucose 6-phosphate <=> beta-D-Fructose 6-phosphate (R02740, EC 5.3.1.9). Catalysed by glucose-6-phosphate isomerase: IRI77_00705.
  2-Deoxy-D-ribose 1-phosphate <=> 2-Deoxy-D-ribose 5-phosphate (R02749, EC 5.4.2.7). Catalysed by phosphopentomutase: IRI77_17510.
  2-Deoxy-D-ribose 5-phosphate <=> D-Glyceraldehyde 3-phosphate. 2-Deoxy-D-ribose 5-phosphate <=> D-Glyceraldehyde 3-phosphate + Acetaldehyde (R01066, EC 4.1.2.4). Catalysed by deoxyribose-phosphate aldolase: deoC (IRI77_03045), deoC (IRI77_18575), IRI77_33610.
  2-Deoxy-D-ribose 5-phosphate <=> Deoxyribose. 2-Deoxy-D-ribose 5-phosphate + ADP <=> Deoxyribose + ATP (R02750, EC 2.7.1.15). Catalysed by ribokinase: rbsK.
  3-Oxoacyl-[acyl-carrier protein] <=> (3R)-3-Hydroxyacyl-[acyl-carrier protein]. (3R)-3-Hydroxyacyl-[acyl-carrier protein] + NADP+ <=> 3-Oxoacyl-[acyl-carrier protein] + NADPH + H+ (R02767, EC 1.1.1.100). Catalysed by 3-oxoacyl-[acyl-carrier protein] reductase: fabG, IRI77_07670, IRI77_12025, IRI77_17840, IRI77_18430, IRI77_21890, IRI77_29275, IRI77_29960.
  (3R)-3-Hydroxyacyl-[acyl-carrier protein] <=> trans-2,3-Dehydroacyl-[acyl-carrier protein]. (3R)-3-Hydroxyacyl-[acyl-carrier protein] <=> trans-2,3-Dehydroacyl-[acyl-carrier protein] + H2O (R10208, EC 4.2.1.59). Catalysed by 3-hydroxyacyl-[acyl-carrier-protein] dehydratase: fabZ.
  UDP-N-acetylmuramoyl-L-alanine <=> UDP-N-acetylmuramoyl-L-alanyl-D-glutamate. ATP + UDP-N-acetylmuramoyl-L-alanine + D-Glutamate <=> ADP + Orthophosphate + UDP-N-acetylmuramoyl-L-alanyl-D-glutamate (R02783, EC 6.3.2.9). Catalysed by UDP-N-acetylmuramoylalanine--D-glutamate ligase: murD (IRI77_17265).
  UDP-N-acetylmuramoyl-L-alanyl-gamma-D-glutamyl-L-lysine <=> UDPMurNAc(oyl-L-Ala-D-gamma-Glu-L-Lys-D-Ala-D-Ala). ATP + UDP-N-acetylmuramoyl-L-alanyl-gamma-D-glutamyl-L-lysine + D-Alanyl-D-alanine <=> ADP + Orthophosphate + UDPMurNAc(oyl-L-Ala-D-gamma-Glu-L-Lys-D-Ala-D-Ala) (R04573, EC 6.3.2.10). Catalysed by UDP-N-acetylmuramoyl-tripeptide--D-alanyl-D-alanine ligase: murF.
  UDPMurNAc(oyl-L-Ala-D-gamma-Glu-L-Lys-D-Ala-D-Ala) <=> MurAc(oyl-L-Ala-D-gamma-Glu-L-Lys-D-Ala-D-Ala)-diphospho-undecaprenol. UDPMurNAc(oyl-L-Ala-D-gamma-Glu-L-Lys-D-Ala-D-Ala) + di-trans,poly-cis-Undecaprenyl phosphate <=> UMP + MurAc(oyl-L-Ala-D-gamma-Glu-L-Lys-D-Ala-D-Ala)-diphospho-undecaprenol (R05629, EC 2.7.8.13). Catalysed by phospho-N-acetylmuramoyl-pentapeptide-transferase: IRI77_17260.
  MurAc(oyl-L-Ala-D-gamma-Glu-L-Lys-D-Ala-D-Ala)-diphospho-undecaprenol <=> Undecaprenyl-diphospho-N-acetylmuramoyl-(N-acetylglucosamine)-L-alanyl-gamma-D-glutamyl-L-lysyl-D-alanyl-D-alanine. MurAc(oyl-L-Ala-D-gamma-Glu-L-Lys-D-Ala-D-Ala)-diphospho-undecaprenol + UDP-N-acetyl-alpha-D-glucosamine <=> Undecaprenyl-diphospho-N-acetylmuramoyl-(N-acetylglucosamine)-L-alanyl-gamma-D-glutamyl-L-lysyl-D-alanyl-D-alanine + UDP (R05662, EC 2.4.1.227). Catalysed by UDP-N-acetylglucosamine--N-acetylmuramyl-(pentapeptide) pyrophosphoryl-undecaprenol N-acetylglucosamine transferase: murG.
  XTP <=> Xanthosine 5'-phosphate. XTP + H2O <=> Xanthosine 5'-phosphate + Diphosphate (R02720, EC 3.6.1.66). Catalysed by XTP/dITP diphosphohydrolase: rdgB.
  Pantetheine <=> Pantetheine 4'-phosphate. ATP + Pantetheine <=> ADP + Pantetheine 4'-phosphate (R02971, EC 2.7.1.33). Catalysed by type III pantothenate kinase: IRI77_03955, IRI77_30620.
  Leukotriene B4 <=> Leukotriene A4. Leukotriene A4 + H2O <=> Leukotriene B4 (R03057, EC 3.3.2.6). Catalysed by leukotriene-A4 hydrolase: IRI77_31535.
  UDP-N-acetylmuramoyl-L-alanine <=> UDP-N-acetylmuramate. ATP + UDP-N-acetylmuramate + L-Alanine <=> ADP + Orthophosphate + UDP-N-acetylmuramoyl-L-alanine (R03193, EC 6.3.2.8). Catalysed by UDP-N-acetylmuramate--alanine ligase: IRI77_17280.
  O-Acetyl-L-homoserine <=> L-Cystathionine. O-Acetyl-L-homoserine + L-Cysteine <=> L-Cystathionine + Acetate (R03217, EC 2.5.1.48). Catalysed by cystathionine gamma-synthase: IRI77_31805.
  2-Carboxy-2,5-dihydro-5-oxofuran-2-acetate <=> 2-Oxo-2,3-dihydrofuran-5-acetate. 2-Carboxy-2,5-dihydro-5-oxofuran-2-acetate <=> 2-Oxo-2,3-dihydrofuran-5-acetate + CO2 (R03470, EC 4.1.1.44). Catalysed by 4-carboxymuconolactone decarboxylase: IRI77_30555.
  2',3'-Cyclic AMP <=> 3'-AMP. 2',3'-Cyclic AMP + H2O <=> 3'-AMP (R03537, EC 3.1.4.16). Catalysed by 2',3'-cyclic-nucleotide 2'-phosphodiesterase: IRI77_06260.
  2',3'-Cyclic UMP <=> 3'-UMP. 2',3'-Cyclic UMP + H2O <=> 3'-UMP (R03538, EC 3.1.4.16). Catalysed by 2',3'-cyclic-nucleotide 2'-phosphodiesterase: IRI77_06260.
  Carbamate <=> Carbamoyl phosphate. ATP + Carbamate <=> ADP + Carbamoyl phosphate (R01395, EC 6.3.5.5). Catalysed by carbamoyl-phosphate synthase large subunit: carB; carbamoyl-phosphate synthase small subunit: carA.
  D-Allose 6-phosphate <=> D-Allulose 6-phosphate (R09030, EC 5.3.1.6). Catalysed by ribose 5-phosphate isomerase B: rpiB.
  L-Selenocysteine <=> L-Alanine + Hydrogen selenide. L-Selenocysteine + Reduced acceptor <=> Hydrogen selenide + L-Alanine + Acceptor (R03599, EC 4.4.1.16). Catalysed by cysteine desulfurase / selenocysteine lyase: IRI77_09385.
  Hydrogen selenide <=> Selenophosphoric acid. ATP + Hydrogen selenide + H2O <=> AMP + Selenophosphoric acid + Orthophosphate (R03595, EC 2.7.9.3). Catalysed by selenide, water dikinase: selD (IRI77_36920).
  Selenophosphoric acid <=> L-Selenocysteinyl-tRNA(Sec). L-Seryl-tRNA(Sec) + Selenophosphoric acid <=> L-Selenocysteinyl-tRNA(Sec) + Orthophosphate (R08219, EC 2.9.1.1). Catalysed by L-seryl-tRNA(Ser) seleniumtransferase: IRI77_10205, IRI77_16915.
  Glutaminyl-tRNA <=> L-Glutamine. ATP + L-Glutamine + tRNA(Gln) <=> AMP + Diphosphate + Glutaminyl-tRNA (R03652, EC 6.1.1.18). Catalysed by glutaminyl-tRNA synthetase: IRI77_31350.
  Phylloquinone <=> Phylloquinol. Phylloquinone + NADH + H+ <=> Phylloquinol + NAD+ (R03816, EC 1.6.5.2). Catalysed by NAD(P)H dehydrogenase (quinone): wrbA; NAD(P)H dehydrogenase (quinone): IRI77_10325.
  Glutaminyl-tRNA <=> L-Glutamyl-tRNA(Gln). Glutaminyl-tRNA + L-Glutamate + Orthophosphate + ADP <=> L-Glutamyl-tRNA(Gln) + L-Glutamine + ATP + H2O (R03905, EC 6.3.5.7). Catalysed by aspartyl-tRNA(Asn)/glutamyl-tRNA(Gln) amidotransferase subunit A: IRI77_14885, gatA (IRI77_34710); aspartyl-tRNA(Asn)/glutamyl-tRNA(Gln) amidotransferase subunit B: gatB (IRI77_25385); aspartyl-tRNA(Asn)/glutamyl-tRNA(Gln) amidotransferase subunit C: gatC (IRI77_34715).
  2',3'-Cyclic CMP <=> 3'-CMP. 2',3'-Cyclic CMP + H2O <=> 3'-CMP (R03929, EC 3.1.4.16). Catalysed by 2',3'-cyclic-nucleotide 2'-phosphodiesterase: IRI77_06260.
  2-Aminoethylphosphonate <=> Phosphonoacetaldehyde. 2-Aminoethylphosphonate + Pyruvate <=> Phosphonoacetaldehyde + L-Alanine (R04152, EC 2.6.1.37). Catalysed by 2-aminoethylphosphonate-pyruvate transaminase: IRI77_29625.
  Globoside <=> alpha-D-Galactosyl-(1->4)-beta-D-galactosyl-(1->4)-beta-D-glucosyl-(1<->1)-ceramide. alpha-D-Galactosyl-(1->4)-beta-D-galactosyl-(1->4)-beta-D-glucosyl-(1<->1)-ceramide + N-Acetyl-D-galactosamine <=> Globoside + H2O (R04184, EC 3.2.1.52). Catalysed by hexosaminidase: IRI77_22545, IRI77_22745.
  alpha-D-Galactosyl-(1->4)-beta-D-galactosyl-(1->4)-beta-D-glucosyl-(1<->1)-ceramide <=> Lactosylceramide. alpha-D-Galactosyl-(1->4)-beta-D-galactosyl-(1->4)-beta-D-glucosyl-(1<->1)-ceramide + H2O <=> D-Galactose + Lactosylceramide (R03618, EC 3.2.1.22). Catalysed by alpha-galactosidase: melA; alpha-galactosidase: IRI77_04670, IRI77_05970, IRI77_09910, IRI77_11485, IRI77_32850, IRI77_37345.
  2-Methylbut-2-enoyl-CoA <=> (S)-2-Methylbutanoyl-CoA. (S)-2-Methylbutanoyl-CoA + Acceptor <=> 2-Methylbut-2-enoyl-CoA + Reduced acceptor (R03172, EC 1.3.8.5, 1.3.8.7). Catalysed by acyl-CoA dehydrogenase: IRI77_16020; short-chain 2-methylacyl-CoA dehydrogenase: IRI77_14895.
  O-1-Alk-1-enyl-2-acyl-sn-glycero-3-phosphoethanolamine <=> 1-Alkenyl-2-acylglycerol. O-1-Alk-1-enyl-2-acyl-sn-glycero-3-phosphoethanolamine + H2O <=> 1-Alkenyl-2-acylglycerol + Ethanolamine phosphate (R07381, EC 3.1.4.3). Catalysed by phospholipase C: IRI77_03420.
  N-Acetyl-D-galactosaminyl-(N-acetylneuraminyl)-D-galactosyl-D-glucosylceramide <=> GM3. N-Acetyl-D-galactosaminyl-(N-acetylneuraminyl)-D-galactosyl-D-glucosylceramide + H2O <=> GM3 + N-Acetyl-D-galactosamine (R04586, EC 3.2.1.52). Catalysed by hexosaminidase: IRI77_22545, IRI77_22745.
  GM3 <=> Lactosylceramide. Lactosylceramide + N-Acetylneuraminate <=> GM3 + H2O (R03491, EC 3.2.1.18). Catalysed by sialidase-1: IRI77_11070, IRI77_13845, IRI77_27125.
  5-Hydroxykynurenamine <=> 5-Hydroxykynurenine. 5-Hydroxykynurenamine + CO2 <=> 5-Hydroxykynurenine (R04909, EC 4.1.1.28). Catalysed by aromatic-L-amino-acid/L-tryptophan decarboxylase: IRI77_34345.
  Se-Methyl-L-selenocysteine <=> Methaneselenol. Se-Methyl-L-selenocysteine + H2O <=> Pyruvate + Ammonia + Methaneselenol (R09366, EC 4.4.1.1). Catalysed by cystathionine gamma-lyase: IRI77_36185.
  L-Selenocysteine <=> L-Selenocystathionine. O-Phosphorylhomoserine + L-Selenocysteine <=> L-Selenocystathionine + Orthophosphate (R04944, EC 2.5.1.48). Catalysed by cystathionine gamma-synthase: IRI77_31805.
  Selenohomocysteine <=> L-Selenomethionine. Selenohomocysteine + 5-Methyltetrahydropteroyltri-L-glutamate <=> L-Selenomethionine + Tetrahydropteroyltri-L-glutamate (R09365, EC 2.1.1.13, 2.1.1.14). Catalysed by 5-methyltetrahydrofolate--homocysteine methyltransferase: metH, IRI77_18150; 5-methyltetrahydropteroyltriglutamate--homocysteine methyltransferase: IRI77_34245; methionine synthase / methylenetetrahydrofolate reductase (NADH): IRI77_06245.
  L-Selenomethionine <=> Methaneselenol. L-Selenomethionine + H2O <=> Methaneselenol + Ammonia + 2-Oxobutanoate (R04770, EC 4.4.1.1, 4.4.1.11). Catalysed by cystathionine gamma-lyase: IRI77_36185; methionine-gamma-lyase: IRI77_21765.
  L-Selenomethionine <=> Selenomethionyl-tRNA(Met). ATP + L-Selenomethionine + tRNA(Met) <=> AMP + Diphosphate + Selenomethionyl-tRNA(Met) (R04773, EC 6.1.1.10). Catalysed by methionyl-tRNA synthetase: metG (IRI77_17665).
  L-Selenocysteine <=> L-Selenocystathionine. O-Succinyl-L-homoserine + L-Selenocysteine <=> L-Selenocystathionine + Succinate (R04946, EC 2.5.1.48). Catalysed by cystathionine gamma-synthase: IRI77_31805.
  D-Urobilinogen <=> Bilirubin beta-diglucuronide. Bilirubin beta-diglucuronide + 2 H2O + 3 Reduced acceptor <=> D-Urobilinogen + 2 D-Glucuronate + 3 Acceptor (R04979, EC 3.2.1.31). Catalysed by beta-glucuronidase: IRI77_03170.
  GA2 <=> Lactosylceramide. GA2 + H2O <=> Lactosylceramide + N-Acetyl-D-galactosamine (R03492, EC 3.2.1.52). Catalysed by hexosaminidase: IRI77_22545, IRI77_22745.
  2',3'-Cyclic GMP <=> Guanosine 3'-phosphate. 2',3'-Cyclic GMP + H2O <=> Guanosine 3'-phosphate (R05135, EC 3.1.4.16). Catalysed by 2',3'-cyclic-nucleotide 2'-phosphodiesterase: IRI77_06260.
  Ethanol <=> Acetaldehyde. Ethanol + 2 Ferricytochrome c <=> 2 Ferrocytochrome c + Acetaldehyde + 2 H+ (R05198, EC 1.1.2.8). Catalysed by alcohol dehydrogenase (cytochrome c): IRI77_05190, IRI77_11660, IRI77_16055.
  Chloroacetaldehyde <=> 2-Chloroethanol. 2-Chloroethanol + 2 Ferricytochrome c <=> Chloroacetaldehyde + 2 Ferrocytochrome c + 2 H+ (R05285, EC 1.1.2.8). Catalysed by alcohol dehydrogenase (cytochrome c): IRI77_05190, IRI77_11660, IRI77_16055.
  cis-2-Chloro-4-carboxymethylenebut-2-en-1,4-olide <=> 2-Chloromaleylacetate. cis-2-Chloro-4-carboxymethylenebut-2-en-1,4-olide + H2O <=> 2-Chloromaleylacetate (R05511, EC 3.1.1.45). Catalysed by carboxymethylenebutenolidase: IRI77_13330, IRI77_19315.
  D-Galactarate <=> 5-Dehydro-4-deoxy-D-glucarate. D-Galactarate <=> 5-Dehydro-4-deoxy-D-glucarate + H2O (R05608, EC 4.2.1.42). Catalysed by galactarate dehydratase: garD (IRI77_31555).
  L-Allothreonine <=> Glycine. L-Allothreonine <=> Glycine + Acetaldehyde (R06171, EC 4.1.2.48). Catalysed by threonine aldolase: IRI77_31595.
  (R,R)-Tartaric acid <=> 2-Hydroxy-3-oxosuccinate. (R,R)-Tartaric acid + NAD+ <=> 2-Hydroxy-3-oxosuccinate + NADH + H+ (R06180, EC 1.1.1.93). Catalysed by tartrate dehydrogenase/decarboxylase / D-malate dehydrogenase: IRI77_36885.
  3-Fluoro-cis,cis-muconate <=> 4-Fluoromuconolactone (R08116, EC 5.5.1.1). Catalysed by muconate cycloisomerase: IRI77_22540, IRI77_35510.
  4-Fluoromuconolactone <=> 2-Maleylacetate. 4-Fluoromuconolactone + H2O <=> 2-Maleylacetate + Hydrofluoric acid (R08121, EC 3.1.1.45). Catalysed by carboxymethylenebutenolidase: IRI77_13330, IRI77_19315.
  FADH2 <=> FAD. FADH2 + NAD+ <=> FAD + NADH + H+ (R09748, EC 1.5.1.36). Catalysed by flavin-dependent trigonelline monooxygenase, reductase component: IRI77_01885.
  1D-chiro-Inositol <=> 1-Keto-D-chiro-inositol. 1D-chiro-Inositol + NAD+ <=> 1-Keto-D-chiro-inositol + NADH + H+ (R09951, EC 1.1.1.369). Catalysed by myo-inositol 2-dehydrogenase / D-chiro-inositol 1-dehydrogenase: iolG, IRI77_10035, IRI77_16925.
  Linamarin <=> Acetone cyanohydrin. Linamarin + H2O <=> Acetone cyanohydrin + beta-D-Glucose (R10040, EC 3.2.1.21). Catalysed by beta-glucosidase: bglX, IRI77_18745, IRI77_26590.
  (S)-2-Aminobutanoate <=> 2-Oxobutanoate. (S)-2-Aminobutanoate + 2-Oxoglutarate <=> 2-Oxobutanoate + L-Glutamate (R10991, EC 2.6.1.42). Catalysed by branched-chain amino acid aminotransferase: IRI77_10810, IRI77_32995.
  H. pylori KDO2-lipid IVA <=> Stearoyl-KDO2-lipid IVA. Octadecanoyl-[acyl-carrier protein] + H. pylori KDO2-lipid IVA <=> Stearoyl-KDO2-lipid IVA + Acyl-carrier protein (R12193, EC 2.3.1.-). Catalysed by Kdo2-lipid IVA lauroyltransferase/acyltransferase: IRI77_06220.
  Acyl-[acyl-carrier protein] <=> Acyl phosphate. Acyl-[acyl-carrier protein] + Orthophosphate <=> Acyl phosphate + Acyl-carrier protein (R12240, EC 2.3.1.274). Catalysed by phosphate acyltransferase: plsX (IRI77_04745).
  Daidzin <=> Daidzein. Daidzin + H2O <=> Daidzein + beta-D-Glucose (R13051, EC 3.2.1.21). Catalysed by beta-glucosidase: bglX, IRI77_18745, IRI77_26590.
  Acyl-[acyl-carrier protein] + Malonyl-[acyl-carrier protein] <=> 3-Oxoacyl-[acyl-carrier protein] + CO2 + Acyl-carrier protein (R02768, EC 2.3.1.179). Catalysed by 3-oxoacyl-[acyl-carrier-protein] synthase II: fabF.

[Other genes on the map]
  IRI77_15580: cbb3-type cytochrome c oxidase subunit I [K00404; EC 7.1.1.9]
  IRI77_15575: cbb3-type cytochrome c oxidase subunit II [K00405]
  IRI77_16050: c-type cytochrome [K00406]
  IRI77_16295: cytochrome b N-terminal domain-containing protein [K00412]
  IRI77_02760: fatty acid desaturase [K00507; EC 1.14.19.1]
  atpB (IRI77_34445): F0F1 ATP synthase subunit A [K02108]
  IRI77_26155: hypothetical protein [K02109]
  IRI77_26160: ATP synthase F0 subunit B [K02109]
  IRI77_34440: ATP synthase F0 subunit C [K02110]
  IRI77_26145: F0F1 ATP synthase subunit alpha [K02111; EC 7.1.2.2, 7.2.2.1]
  atpD (IRI77_26135): F0F1 ATP synthase subunit beta [K02112; EC 7.1.2.2, 7.2.2.1]
  atpH (IRI77_26150): ATP synthase F1 subunit delta [K02113]
  IRI77_26130: F0F1 ATP synthase subunit epsilon [K02114]
  atpG (IRI77_26140): ATP synthase F1 subunit gamma [K02115]
  ctaD (IRI77_08120): cytochrome c oxidase subunit I [K02274; EC 7.1.1.9]
  coxB (IRI77_08125): cytochrome c oxidase subunit II [K02275; EC 7.1.1.9]
  IRI77_08115: cytochrome c oxidase subunit 3 family protein [K02276; EC 7.1.1.9]
  IRI77_08110: cytochrome C oxidase subunit IV family protein [K02277; EC 7.1.1.9]
  IRI77_31100: 6-phosphogluconolactonase [K02564; EC 3.5.99.6]
  IRI77_11110: glycosyltransferase family 9 protein [K02841; EC 2.4.99.23]
  waaF (IRI77_11100): lipopolysaccharide heptosyltransferase II [K02843; EC 2.4.99.24]
  IRI77_07025: glycosyltransferase family 9 protein [K02849; EC 2.4.99.25]
  mtgA (IRI77_02370): monofunctional biosynthetic peptidoglycan transglycosylase [K03814; EC 2.4.99.28]
  IRI77_11200: NAD(P)/FAD-dependent oxidoreductase [K03885; EC 1.6.5.9]
  IRI77_16300: ubiquinol-cytochrome c reductase iron-sulfur subunit [K03886; EC 7.1.1.8]
  IRI77_08240: PBP1A family penicillin-binding protein [K05365; EC 2.4.99.28, 3.4.16.4]
  IRI77_09465: transglycosylase domain-containing protein [K05366; EC 2.4.99.28, 3.4.16.4]
  mrdA (IRI77_08310): penicillin-binding protein 2 [K05515; EC 3.4.16.4]
  IRI77_27965: penicillin-binding protein [K05515; EC 3.4.16.4]
  dacB (IRI77_01400): D-alanyl-D-alanine carboxypeptidase/D-alanyl-D-alanine-endopeptidase [K07259; EC 3.4.16.4, 3.4.21.-]
  IRI77_14005: hypothetical protein [K08738]
  IRI77_20920: cytochrome c [K08738]
  IRI77_12770: hypothetical protein [K14340; EC 2.4.1.-]
  IRI77_28485: hypothetical protein [K14340; EC 2.4.1.-]
  IRI77_23180: hypothetical protein [K16258]
  IRI77_05675: CRTAC1 family protein [K21162]
  IRI77_17580: CRTAC1 family protein [K21162]
  IRI77_17610: CRTAC1 family protein [K21162]
  IRI77_20055: CRTAC1 family protein [K21162]
  IRI77_23310: CRTAC1 family protein [K21162]
  IRI77_24695: CRTAC1 family protein [K21162]
  IRI77_25495: CRTAC1 family protein [K21162]
  IRI77_29530: CRTAC1 family protein [K21162]
  IRI77_32400: CRTAC1 family protein [K21162]
  IRI77_32810: CRTAC1 family protein [K21162]
  IRI77_32890: CRTAC1 family protein [K21162]
  IRI77_01345: alcohol dehydrogenase catalytic domain-containing protein [K22969; EC 1.1.1.47]

[Modules complete in this genome]
  Valine/isoleucine biosynthesis, pyruvate => valine / 2-oxobutanoate => isoleucine (M00019)
  Cysteine biosynthesis, serine => cysteine (M00021)
  Shikimate pathway, phosphoenolpyruvate + erythrose-4P => chorismate (M00022)
  Tryptophan biosynthesis, chorismate => tryptophan (M00023)
  Ornithine biosynthesis, glutamate => ornithine (M00028)
  Adenine ribonucleotide biosynthesis, IMP => ADP,ATP (M00049)
  Pyrimidine ribonucleotide biosynthesis, UMP => UDP/UTP,CDP/CTP (M00052)
  beta-Oxidation, acyl-CoA synthesis (M00086)
  CMP-KDO biosynthesis, ribulose-5P => CMP-KDO (M00063)
  Histidine degradation, histidine => N-formiminoglutamate => glutamate (M00045)
  NADH:quinone oxidoreductase, prokaryotes (M00144)
  Citrate cycle, first carbon oxidation, oxaloacetate => 2-oxoglutarate (M00010)
  Citrate cycle, second carbon oxidation, 2-oxoglutarate => oxaloacetate (M00011)
  Glycolysis, core module involving three-carbon compounds (M00002)
  Pentose phosphate pathway (Pentose phosphate cycle) (M00004)
  PRPP biosynthesis, ribose-5P => PRPP (M00005)
  Pentose phosphate pathway, oxidative phase, glucose-6P => ribulose-5P (M00006)
  Glycolysis (Embden-Meyerhof pathway), glucose => pyruvate (M00001)
  NAD biosynthesis, aspartate => quinolinate => NAD (M00115)
  Pantothenate biosynthesis, valine/L-aspartate => pantothenate (M00119)
  Pentose phosphate pathway, non-oxidative phase, fructose-6P => ribose-5P (M00007)
  Citrate cycle (TCA cycle, Krebs cycle) (M00009)
  Lysine biosynthesis, succinyl-DAP pathway, aspartate => lysine (M00016)
  Threonine biosynthesis, aspartate => homoserine => threonine (M00018)
  Coenzyme A biosynthesis, pantothenate => CoA (M00120)
  Propanoyl-CoA metabolism, propanoyl-CoA => succinyl-CoA (M00741)
  Assimilatory sulfate reduction, sulfate => H2S (M00176)
  Cytochrome c oxidase, prokaryotes (M00155)
  UDP-Glc biosynthesis, Glc => UDP-Glc (M00549)
  Glycine cleavage system (M00621)
  Galactose degradation, Leloir pathway, galactose => alpha-D-glucose-1P (M00632)
  Assimilatory nitrate reduction, nitrate => ammonia (M00531)
  UDP-Gal biosynthesis, Gal => UDP-Gal (M00554)
  Trehalose biosynthesis, D-glucose-1P => trehalose (M00565)
  Isoleucine biosynthesis, threonine => 2-oxobutanoate => isoleucine (M00570)
  F-type ATPase, prokaryotes and chloroplasts (M00157)
  Phosphate acetyltransferase-acetate kinase pathway, acetyl-CoA => acetate (M00579)
  Leucine biosynthesis, 2-oxoisovalerate => 2-oxoisocaproate (M00432)
  Fatty acid biosynthesis, initiation (M00082)
  Fatty acid biosynthesis, elongation (M00083)
  Pyruvate oxidation, pyruvate => acetyl-CoA (M00307)
  Phosphatidylcholine (PC) biosynthesis, PE => PC (M00091)
  Phosphatidylethanolamine (PE) biosynthesis, PA => PS => PE (M00093)
  CAM (Crassulacean acid metabolism), light (M00169)
  dTDP-L-Rha biosynthesis, Glc-1P => dTDP-L-Rha (M00793)
  Glycogen biosynthesis, glucose-1P => glycogen/starch (M00854)
  Lipoic acid biosynthesis, plants and bacteria, octanoyl-ACP => dihydrolipoyl-E2/H (M00881)
  Molybdenum cofactor biosynthesis, GTP => molybdenum cofactor (M00880)
  Proline degradation, proline => glutamate (M00970)
  Proline metabolism (M00972)
  Heme biosynthesis, bacteria, glutamyl-tRNA => coproporphyrin III => heme (M00926)
  UDP-GlcNAc biosynthesis, prokaryotes, Fru-6P => UDP-GlcNAc (M00909)
  Pyridoxal phosphate biosynthesis, R5P + glyceraldehyde-3P + glutamine => pyridoxal-P (M00916)
  UDP-MurNAc biosynthesis, Fru-6P => UDP-MurNAc (M00995)
  GDP-L-Fuc biosynthesis, GDP-Man => GDP-L-Fuc (M01016)
  PreQ1 biosynthesis, GTP => 7-Aminomethyl-7-deazaguanine (M00988)
  UDP-Galf biosynthesis, UDP-Glc => UDP-Galf (M01004)
  GDP-L-Fuc biosynthesis, L-Fuc => GDP-L-Fuc (M01001)
  GDP-Man biosynthesis, Fru-6P => GDP-Man (M01000)

[Related pathways]
  Glycolysis / Gluconeogenesis; Citrate cycle (TCA cycle); Pentose phosphate pathway; Pentose and glucuronate interconversions; Fructose and mannose metabolism; Galactose metabolism; Ascorbate and aldarate metabolism; Fatty acid biosynthesis; Fatty acid degradation; Mycolic acid biosynthesis; Ubiquinone and other terpenoid-quinone biosynthesis; Oxidative phosphorylation; Arginine biosynthesis; Purine metabolism; Pyrimidine metabolism; Alanine, aspartate and glutamate metabolism; Glycine, serine and threonine metabolism; Monobactam biosynthesis; Cysteine and methionine metabolism; Valine, leucine and isoleucine degradation; Valine, leucine and isoleucine biosynthesis; Lysine biosynthesis; Lysine degradation; Penicillin and cephalosporin biosynthesis; Arginine and proline metabolism; Histidine metabolism; Tyrosine metabolism; Phenylalanine metabolism; Chlorocyclohexane and chlorobenzene degradation; Benzoate degradation; Fluorobenzoate degradation; Tryptophan metabolism; Phenylalanine, tyrosine and tryptophan biosynthesis; Novobiocin biosynthesis; beta-Alanine metabolism; Taurine and hypotaurine metabolism; Phosphonate and phosphinate metabolism; Selenocompound metabolism; Cyanoamino acid metabolism; D-Amino acid metabolism; Glutathione metabolism; Starch and sucrose metabolism; Other glycan degradation; Amino sugar and nucleotide sugar metabolism; Streptomycin biosynthesis; Polyketide sugar unit biosynthesis; Acarbose and validamycin biosynthesis; Lipopolysaccharide biosynthesis; O-Antigen nucleotide sugar biosynthesis; O-Antigen repeat unit biosynthesis; Exopolysaccharide biosynthesis; Peptidoglycan biosynthesis; Teichoic acid biosynthesis; Glycerolipid metabolism; Inositol phosphate metabolism; Glycerophospholipid metabolism; Arabinogalactan biosynthesis - Mycobacterium; alpha-Linolenic acid metabolism; Sphingolipid metabolism; Pyruvate metabolism; Toluene degradation; Aminobenzoate degradation; Glyoxylate and dicarboxylate metabolism; Nitrotoluene degradation; Propanoate metabolism; Styrene degradation; Butanoate metabolism; C5-Branched dibasic acid metabolism; One carbon pool by folate; Methane metabolism; Carbon fixation by Calvin cycle; Other carbon fixation pathways; Thiamine metabolism; Riboflavin metabolism; Vitamin B6 metabolism; Nicotinate and nicotinamide metabolism; Pantothenate and CoA biosynthesis; Biotin metabolism; Lipoic acid metabolism; Folate biosynthesis; Atrazine degradation; Porphyrin metabolism; Terpenoid backbone biosynthesis; Limonene degradation; Carotenoid biosynthesis; Pinene, camphor and geraniol degradation; Sesquiterpenoid and triterpenoid biosynthesis; Nitrogen metabolism; Sulfur metabolism; Caprolactam degradation; Degradation of flavonoids; Biosynthesis of various plant secondary metabolites; Biosynthesis of unsaturated fatty acids; Biosynthesis of enediyne antibiotics
